One subsystem of Model Exported from COBRA Toolbox (emilpaulitz/PCM), a genome-scale metabolic model of Arabidopsis thaliana: 5 reactions and 3 genes.

- Adenosine 5-triphosphate + H+, proton + dTDP ⇌ Adenosine 5-diphosphate + dTTP in the chloroplast. ATP:dTDP phosphotransferase (EC 2.7.4.6), encoded by NDPK3 [At4g11010] or NDPK2 [At5g63310] or AT4G23900 [At4g23900].
- Adenosine 5-triphosphate + H+, proton + dTMP → Adenosine 5-diphosphate + dTDP in the chloroplast. ATP:dTMP phosphotransferase (EC 2.7.4.12, 2.7.4.9), no gene assigned. Imported from aragem model, gpr from Uniprot
- H2O, water + H+, proton + dUTP → Diphosphate, Pyrophosphate + dUMP in the chloroplast. dUTP nucleotidohydrolase (EC 3.6.1.23), encoded by unknown gene. Evidence and GPR from Uniprot or BRENDA
- Formate + Uridine triphosphate + H+, proton → H2O, water + CO2, carbon dioxide + dUTP in the chloroplast. UTP:formate 2'-oxidoreductase (EC 1.1.98.6), no gene assigned. Evidence and GPR from Uniprot or BRENDA
- H2O, water + dCTP → Ammonia + 3 H+, proton + dUTP in the chloroplast. dCTP aminohydrolase (EC 3.5.4.13), no gene assigned. Evidence and GPR from Uniprot or BRENDA

Genes: NDPK3, NDPK2, AT4G23900

Subsystem: MetaCyc:pyrimidine deoxyribonucleotides de novo biosynthesis II